phaeogem Phytophthora infestans: adenosine ribonucleotides de novo biosynthesis
Organism: Phytophthora infestans
3 reactions and 26 genes.

- ATP + AMP <-> 2 ADP in the cytosol. ATP:AMP phosphotransferase, encoded by (PITG_03067T0 and PITG_21579T0) or (PITG_12465T0) or (PITG_20285T0) or (PITG_01044T0) or (PITG_07814T0) or (PITG_20775T0) or (PITG_10077T0) or (PITG_02750T0) or (PITG_12163T0 and PITG_18377T0) or (PITG_18377T0) or (PITG_04860T0) or (PITG_20115T0) or (PITG_03601T0) or (PITG_05714T0 and PITG_12272T0 and PITG_18386T0 and PITG_20115T0 and PITG_18373T0 and PITG_05709T0) or (PITG_13528T0) or (PITG_21701T0) or (PITG_21311T0) or (PITG_03296T0).
- IMP + L-aspartate + GTP -> N6-(1,2-dicarboxyethyl)AMP + phosphate + GDP + 2 H+ in the cytosol. IMP:L-aspartate ligase (GDP-forming), encoded by PITG_16736T0.
- N6-(1,2-dicarboxyethyl)AMP -> AMP + fumarate in the cytosol. N6-(1,2-Dicarboxyethyl)AMP AMP-lyase, encoded by (PITG_17983T0) or (PITG_01514T0).

Genes: PITG_03067T0, PITG_21579T0, PITG_12465T0, PITG_20285T0, PITG_01044T0, PITG_07814T0, PITG_20775T0, PITG_10077T0, PITG_02750T0, PITG_12163T0, PITG_18377T0, PITG_04860T0, PITG_20115T0, PITG_03601T0, PITG_05714T0, PITG_12272T0, PITG_18386T0, PITG_18373T0, PITG_05709T0, PITG_13528T0, PITG_21701T0, PITG_21311T0, PITG_03296T0, PITG_16736T0, PITG_17983T0, PITG_01514T0